One subsystem of iAB_RBC_283_20260219_2736 (ranaabarghout/kinGEMs), a genome-scale metabolic model of an organism or community that the file does not name: 4 reactions and 7 genes.
The model file names no subsystems; reactions are grouped by the subsystem or pathway that their identifiers have in BiGG, VMH, KEGG or MetaCyc, so a group may be only a fragment of its pathway.

reaction | equation | compartment | EC | gene rule | PMID
N-acetylglucosamine 2-epimerase | N-Acetyl-D-glucosamine → N-Acetyl-D-mannosamine | cytosol | 5.1.3.8 | RENBP [Renbp_AT1] | -
N-Acetylneuraminate 9-phosphate pyruvate-lyase (pyruvate-phosphorylating) | N-Acetyl-D-mannosamine 6-phosphate + H2O + Phosphoenolpyruvate → N-Acetylneuraminate 9-phosphate + Phosphate | cytosol | 2.5.1.57 | NANS [Nans_AT1] | -
N-Acetylneuraminate 9-phosphate phosphohydrolase | N-Acetylneuraminate 9-phosphate + H2O → N-Acetylneuraminate + Phosphate | cytosol | 3.1.3.29 | NANP [Nanp_AT1] | -
Hexokinase (D-glucosamine:ATP) | ATP + D-Glucosamine → ADP + D-Glucosamine 6-phosphate + H+ | cytosol | 2.7.1.1, 2.7.1.8 | HK1 [Hk1_AT3] or HK1 [Hk1_AT2] or HK1 [Hk1_AT5] or Flj22761_AT1 or HK2 [Hk2_AT1] or HK1 [Hk1_AT4] or HK3 [Hk3_AT1] or HK1 [Hk1_AT1] | -

Genes: RENBP, NANS, NANP, HK1, Flj22761_AT1, HK2, HK3

Subsystem: Aminosugar metabolism